# Biosynthesis of secondary metabolites - Pseudonocardia sp. AL041005-10 (part 2 of 3)
KEGG pathway psea01110
Organism: Pseudonocardia sp. AL041005-10 (Prokaryotes > Bacteria > Actinomycetota > Pseudonocardia)
Derived from the reference map by orthology, which does not show that the pathway is active here.

Further reactions:
  Acetyl-CoA <=> Acetoacetyl-CoA. 2 Acetyl-CoA <=> CoA + Acetoacetyl-CoA (R00238, EC 2.3.1.16, 2.3.1.9). Catalysed by acetyl-CoA C-acetyltransferase: WY02_07980, WY02_09375, WY02_10705, WY02_14580, WY02_14790, WY02_19455, WY02_20885, WY02_26555; acetyl-CoA acyltransferase: WY02_04970, WY02_09370, WY02_22790.
  trans-Anhydromevalonate 5-phosphate <=> Isopentenyl phosphate. trans-Anhydromevalonate 5-phosphate <=> Isopentenyl phosphate + CO2 (R12895, EC 4.1.1.126). Catalysed by flavin prenyltransferase: WY02_08280, WY02_18985.
  (5S,6S)-6-Amino-5-hydroxycyclohexa-1,3-diene-1-carboxylate <=> (1R,6S)-6-Amino-5-oxocyclohex-2-ene-1-carboxylate (R09707, EC 5.3.3.17). Catalysed by trans-2,3-dihydro-3-hydroxyanthranilate isomerase: WY02_21385.
  (1R,6R)-6-Hydroxy-2-succinylcyclohexa-2,4-diene-1-carboxylate <=> 2-Succinylbenzoate. 2-Succinylbenzoate + H2O <=> (1R,6R)-6-Hydroxy-2-succinylcyclohexa-2,4-diene-1-carboxylate (R04031, EC 4.2.1.113). Catalysed by o-succinylbenzoate synthase: WY02_23310.
  2-Succinylbenzoyl-CoA <=> 1,4-Dihydroxy-2-naphthoyl-CoA. 2-Succinylbenzoyl-CoA <=> 1,4-Dihydroxy-2-naphthoyl-CoA + H2O (R07263, EC 4.1.3.36). Catalysed by naphthoate synthase: WY02_13045.
  2-Phosphoglycolate <=> Glycolate. 2-Phosphoglycolate + H2O <=> Glycolate + Orthophosphate (R01334, EC 3.1.3.18). Catalysed by phosphoglycolate phosphatase: WY02_06850, WY02_28025.
  Glycolate + Oxygen <=> Glyoxylate + Hydrogen peroxide (R00475, EC 1.1.3.15). Catalysed by glycolate dehydrogenase FAD-linked subunit: WY02_23325, WY02_23660; glycolate dehydrogenase iron-sulfur subunit: WY02_23655.
  Hydrogen peroxide <=> Oxygen. 2 Hydrogen peroxide <=> Oxygen + 2 H2O (R00009, EC 1.11.1.6). Catalysed by catalase: WY02_18170.
  Glyoxylate + L-Glutamate <=> 2-Oxoglutarate + Glycine. Glycine + 2-Oxoglutarate <=> Glyoxylate + L-Glutamate (R00372, EC 2.6.1.44, 2.6.1.-). Catalysed by alanine-glyoxylate transaminase / serine-glyoxylate transaminase / serine-pyruvate transaminase: WY02_07025; 2-aminoadipate transaminase: WY02_16360.
  Glycine <=> L-Serine. 5,10-Methylenetetrahydrofolate + Glycine + H2O <=> Tetrahydrofolate + L-Serine (R00945, EC 2.1.2.1). Catalysed by glycine hydroxymethyltransferase: WY02_10870.
  L-Serine + Glyoxylate <=> Hydroxypyruvate + Glycine (R00588, EC 2.6.1.45). Catalysed by alanine-glyoxylate transaminase / serine-glyoxylate transaminase / serine-pyruvate transaminase: WY02_07025.
  Glycine <=> Ammonia. Glycine + Tetrahydrofolate + NAD+ <=> 5,10-Methylenetetrahydrofolate + Ammonia + CO2 + NADH + H+ (R01221, EC 1.4.1.27). Catalysed by dihydrolipoyl dehydrogenase: WY02_02545, WY02_05970; glycine cleavage system H protein: WY02_01990.
  Demethylmenaquinol <=> Menaquinol. Demethylmenaquinol + S-Adenosyl-L-methionine <=> Menaquinol + S-Adenosyl-L-homocysteine (R09736, EC 2.1.1.163). Catalysed by demethylmenaquinone methyltransferase / 2-methoxy-6-polyprenyl-1,4-benzoquinol methylase: WY02_12965.
  4-Hydroxy-3-polyprenylbenzoate <=> 2-Polyprenylphenol. 2-Polyprenylphenol + CO2 <=> 4-Hydroxy-3-polyprenylbenzoate (R04985, EC 4.1.1.98). Catalysed by flavin prenyltransferase: WY02_08280, WY02_18985.
  2-Methoxy-6-all-trans-polyprenyl-1,4-benzoquinol <=> 5-Methoxy-2-methyl-3-(all-trans-polyprenyl)benzene-1,4-diol. S-Adenosyl-L-methionine + 2-Methoxy-6-all-trans-polyprenyl-1,4-benzoquinol <=> S-Adenosyl-L-homocysteine + 5-Methoxy-2-methyl-3-(all-trans-polyprenyl)benzene-1,4-diol (R09737, EC 2.1.1.201). Catalysed by demethylmenaquinone methyltransferase / 2-methoxy-6-polyprenyl-1,4-benzoquinol methylase: WY02_12965.
  D-Fructose 6-phosphate <=> D-Mannose 6-phosphate. D-Mannose 6-phosphate <=> D-Fructose 6-phosphate (R00772, EC 5.3.1.8). Catalysed by mannose-6-phosphate isomerase: WY02_11475.
  D-Mannose 6-phosphate <=> D-Mannose 1-phosphate (R01818, EC 5.4.2.8). Catalysed by phosphomannomutase: manB (WY02_11485).
  Indoleglycerol phosphate <=> Indole. Indoleglycerol phosphate <=> Indole + D-Glyceraldehyde 3-phosphate (R02340, EC 4.2.1.20). Catalysed by tryptophan synthase alpha chain: WY02_17775; tryptophan synthase beta chain: WY02_17770; tryptophan synthase beta chain: WY02_03790.
  L-Methionine <=> S-Adenosyl-L-methionine. Orthophosphate + Diphosphate + S-Adenosyl-L-methionine <=> ATP + L-Methionine + H2O (R00177, EC 2.5.1.6). Catalysed by S-adenosylmethionine synthetase: WY02_03905.
  Phosphoenolpyruvate + D-Erythrose 4-phosphate <=> 2-Dehydro-3-deoxy-D-arabino-heptonate 7-phosphate. Phosphoenolpyruvate + D-Erythrose 4-phosphate + H2O <=> 2-Dehydro-3-deoxy-D-arabino-heptonate 7-phosphate + Orthophosphate (R01826, EC 2.5.1.54). Catalysed by 3-deoxy-7-phosphoheptulonate synthase: WY02_06700, WY02_21140.
  2-Dehydro-3-deoxy-D-arabino-heptonate 7-phosphate <=> 3-Dehydroquinate. 2-Dehydro-3-deoxy-D-arabino-heptonate 7-phosphate <=> 3-Dehydroquinate + Orthophosphate (R03083, EC 4.2.3.4). Catalysed by 3-dehydroquinate synthase: WY02_04020.
  3-Dehydroquinate <=> 3-Dehydroshikimate. 3-Dehydroquinate <=> 3-Dehydroshikimate + H2O (R03084, EC 4.2.1.10). Catalysed by 3-dehydroquinate dehydratase II: WY02_14905.
  L-4-Hydroxyphenylglycine + L-Arginine + L-Serine <=> Nocardicin G. 5 ATP + 3 L-4-Hydroxyphenylglycine + L-Arginine + L-Serine + H2O <=> 5 AMP + 5 Diphosphate + Nocardicin G + L-4-Hydroxyphenylglycyl-L-arginine (R10880). Catalysed by MbtH protein: WY02_00145.
  L-Tryptophan <=> Tryptamine. L-Tryptophan <=> Tryptamine + CO2 (R00685, EC 4.1.1.105, 4.1.1.28). Catalysed by aromatic-L-amino-acid/L-tryptophan decarboxylase: WY02_04890.
  D-Glucose 1-phosphate <=> dTDP-glucose. dTTP + D-Glucose 1-phosphate <=> Diphosphate + dTDP-glucose (R02328, EC 2.7.7.24). Catalysed by glucose-1-phosphate thymidylyltransferase: WY02_09880.
  dTDP-4-oxo-6-deoxy-D-glucose <=> dTDP-4-dehydro-beta-L-rhamnose (R06514, EC 5.1.3.13). Catalysed by dTDP-4-dehydrorhamnose 3,5-epimerase: WY02_09900, WY02_10045.
  delta-Carotene <=> alpha-Carotene (R06962, EC 5.5.1.19). Catalysed by lycopene beta-cyclase: WY02_03220.
  Fe-coproporphyrin III <=> Heme. Fe-coproporphyrin III + 2 Hydrogen peroxide <=> Heme + 2 CO2 + 4 H2O (R11522, EC 1.3.98.5). Catalysed by hydrogen peroxide-dependent heme synthase: WY02_27715.
  L-Arogenate <=> L-Phenylalanine. L-Arogenate <=> L-Phenylalanine + H2O + CO2 (R00691, EC 4.2.1.51, 4.2.1.91). Catalysed by cyclohexadienyl dehydratase: WY02_02700; prephenate dehydratase: WY02_16875.
  O-Acetyl-L-serine + Hydrogen sulfide <=> L-Cysteine. O-Acetyl-L-serine + Hydrogen sulfide <=> L-Cysteine + Acetate (R00897, EC 2.5.1.47). Catalysed by cysteine synthase: WY02_22580.
  3-Dehydroshikimate <=> 3,4-Dihydroxybenzoate. 3-Dehydroshikimate <=> 3,4-Dihydroxybenzoate + H2O (R01627, EC 4.2.1.118). Catalysed by 3-dehydroshikimate dehydratase: WY02_02030.
  L-Histidine => Hercynine. L-Histidine + 3 S-Adenosyl-L-methionine + H+ <=> Hercynine + 3 S-Adenosyl-L-homocysteine (R01169, EC 2.1.1.44). Catalysed by L-histidine Nalpha-methyltransferase: WY02_03165.
  gamma-L-Glutamyl-L-cysteine + Hercynine => gamma-L-Glutamyl-S-(hercyn-2-yl)-L-cysteine S-oxide. Hercynine + gamma-L-Glutamyl-L-cysteine + Oxygen <=> gamma-L-Glutamyl-S-(hercyn-2-yl)-L-cysteine S-oxide + H2O (R11013, EC 1.14.99.50). Catalysed by gamma-glutamyl hercynylcysteine S-oxide synthase: WY02_03175.
  trans,trans-Farnesyl diphosphate <=> di-trans,poly-cis-Undecaprenyl diphosphate. trans,trans-Farnesyl diphosphate + 8 Isopentenyl diphosphate <=> di-trans,poly-cis-Undecaprenyl diphosphate + 8 Diphosphate (R06447, EC 2.5.1.31). Catalysed by undecaprenyl diphosphate synthase: WY02_25680.
  Ultra-long-chain mono-unsaturated trans-2-enoyl-[acyl-carrier protein] <=> Ultra-long-chain mono-unsaturated acyl-[acyl-carrier protein]. Ultra-long-chain mono-unsaturated acyl-[acyl-carrier protein] + NAD+ <=> Ultra-long-chain mono-unsaturated trans-2-enoyl-[acyl-carrier protein] + NADH + H+ (R13269, EC 1.3.1.118). Catalysed by meromycolic acid enoyl-[acyl-carrier protein] reductase: WY02_02980.
  Ultra-long-chain di-unsaturated trans-2-enoyl-[acyl-carrier protein] <=> Ultra-long-chain di-unsaturated acyl-[acyl-carrier protein]. Ultra-long-chain di-unsaturated acyl-[acyl-carrier protein] + NAD+ <=> Ultra-long-chain di-unsaturated trans-2-enoyl-[acyl-carrier protein] + NADH + H+ (R13273, EC 1.3.1.118). Catalysed by meromycolic acid enoyl-[acyl-carrier protein] reductase: WY02_02980.
  Acetyl-CoA <=> Malonyl-CoA. ATP + Acetyl-CoA + HCO3- <=> ADP + Orthophosphate + Malonyl-CoA (R00742, EC 6.4.1.2). Catalysed by acetyl-CoA carboxylase, biotin carboxylase subunit: WY02_02175; acetyl-CoA carboxylase biotin carboxyl carrier protein: WY02_02170; acetyl-CoA/propionyl-CoA/long-chain acyl-CoA carboxylase, biotin carboxylase, biotin carboxyl carrier protein: WY02_04375, WY02_11720; acetyl-CoA/propionyl-CoA carboxylase carboxyl transferase subunit: WY02_00215.
  Acetaldehyde <=> Acetate. Acetaldehyde + NAD+ + H2O <=> Acetate + NADH + H+ (R00710, EC 1.2.1.3). Catalysed by aldehyde dehydrogenase (NAD+): WY02_09270, WY02_17595, WY02_17810, WY02_25170.
  Acetate <=> Acetyl-CoA. ATP + Acetate + CoA <=> AMP + Diphosphate + Acetyl-CoA (R00235, EC 6.2.1.1). Catalysed by acetyl-CoA synthetase: WY02_04390, WY02_06960, WY02_19925.
  Propanoyl-CoA + Acetyl-CoA <=> 2-Methylacetoacetyl-CoA. Propanoyl-CoA + Acetyl-CoA <=> CoA + 2-Methylacetoacetyl-CoA (R00927, EC 2.3.1.16). Catalysed by acetyl-CoA acyltransferase: WY02_04970, WY02_09370, WY02_22790.
  cis-beta-D-Glucosyl-2-hydroxycinnamate <=> cis-2-Hydroxycinnamate. cis-beta-D-Glucosyl-2-hydroxycinnamate + H2O <=> cis-2-Hydroxycinnamate + D-Glucose (R04998, EC 3.2.1.21). Catalysed by beta-glucosidase: WY02_26020.
  Acetaldehyde <=> Acetate. Acetaldehyde + NADP+ + H2O <=> Acetate + NADPH + H+ (R00711, EC 1.2.1.-). Catalysed by aldehyde dehydrogenase: WY02_14440.
  Malonyl-CoA <=> Dodecanoyl-[acyl-carrier protein]. Malonyl-CoA + Acetyl-CoA <=> Dodecanoyl-[acyl-carrier protein] (R11671). Catalysed by 3-oxoacyl-[acyl-carrier protein] reductase: WY02_02985, WY02_05770, WY02_08920, fabG (WY02_14785), WY02_25205.
  Phosphoenolpyruvate + Glycerone <=> Pyruvate + Glycerone phosphate (R01012, EC 2.7.1.121). Catalysed by phosphoenolpyruvate---glycerone phosphotransferase subunit DhaK: WY02_03190.
  Pyruvate <=> Phosphoenolpyruvate. ATP + Pyruvate + H2O <=> AMP + Phosphoenolpyruvate + Orthophosphate (R00199, EC 2.7.9.2). Catalysed by pyruvate, water dikinase: WY02_26415.
  Pyruvate <=> Phosphoenolpyruvate. ATP + Pyruvate <=> ADP + Phosphoenolpyruvate (R00200, EC 2.7.1.40). Catalysed by pyruvate kinase: WY02_27525.
  Pyruvate <=> Acetyl-CoA. Pyruvate + CoA + NAD+ <=> Acetyl-CoA + CO2 + NADH + H+ (R00209, EC 1.2.1.104). Catalysed by pyruvate dehydrogenase E1 component: WY02_06335; dihydrolipoyl dehydrogenase: WY02_02545, WY02_05970; pyruvate dehydrogenase E2 component (dihydrolipoyllysine-residue acetyltransferase): WY02_05975.
  Pyruvate <=> Acetyl-CoA. 2 Reduced ferredoxin + Acetyl-CoA + CO2 + 2 H+ <=> 2 Oxidized ferredoxin + Pyruvate + CoA (R01196, EC 1.2.7.11). Catalysed by 2-oxoglutarate/2-oxoacid ferredoxin oxidoreductase subunit alpha: WY02_12870.
  Oxaloacetate <=> Phosphoenolpyruvate. GTP + Oxaloacetate <=> GDP + Phosphoenolpyruvate + CO2 (R00431, EC 4.1.1.32). Catalysed by phosphoenolpyruvate carboxykinase (GTP): WY02_16055.
  Oxaloacetate <=> Phosphoenolpyruvate. ITP + Oxaloacetate <=> IDP + Phosphoenolpyruvate + CO2 (R00726, EC 4.1.1.32). Catalysed by phosphoenolpyruvate carboxykinase (GTP): WY02_16055.
  4-Coumarate <=> 4-Hydroxystyrene. 4-Coumarate <=> 4-Hydroxystyrene + CO2 (R02952, EC 4.1.1.102). Catalysed by flavin prenyltransferase: WY02_08280, WY02_18985.
  Sinapyl alcohol <=> Syringyl lignin (R03919, EC 1.11.1.21). Catalysed by catalase-peroxidase: WY02_11115.
  3,4-Dihydroxy-L-phenylalanine <=> Dopamine. 3,4-Dihydroxy-L-phenylalanine <=> Dopamine + CO2 (R02080, EC 4.1.1.28). Catalysed by aromatic-L-amino-acid/L-tryptophan decarboxylase: WY02_04890.
  L-Tyrosine <=> 3-(4-Hydroxyphenyl)pyruvate. L-Tyrosine + 2-Oxoglutarate <=> 3-(4-Hydroxyphenyl)pyruvate + L-Glutamate (R00734, EC 2.6.1.9). Catalysed by histidinol-phosphate aminotransferase: WY02_17355, WY02_27400, WY02_27905.
  L-Tyrosine <=> Tyramine. L-Tyrosine <=> Tyramine + CO2 (R00736, EC 4.1.1.28). Catalysed by aromatic-L-amino-acid/L-tryptophan decarboxylase: WY02_04890.
  Coniferyl alcohol <=> Guaiacyl lignin (R02596, EC 1.11.1.21). Catalysed by catalase-peroxidase: WY02_11115.
  4-Coumaryl alcohol <=> p-Hydroxyphenyl lignin (R04007, EC 1.11.1.21). Catalysed by catalase-peroxidase: WY02_11115.
  all-trans-Neurosporene <=> beta-Zeacarotene (R04801, EC 5.5.1.19). Catalysed by lycopene beta-cyclase: WY02_03220.
  Dimethylallyl diphosphate <=> 1-Hydroxy-2-methyl-2-butenyl 4-diphosphate. Dimethylallyl diphosphate + 2 Oxidized ferredoxin + H2O <=> 1-Hydroxy-2-methyl-2-butenyl 4-diphosphate + 2 Reduced ferredoxin + 2 H+ (R08210, EC 1.17.7.4). Catalysed by 4-hydroxy-3-methylbut-2-en-1-yl diphosphate reductase: WY02_21015.
  Menaquinone <=> Menaquinol. Menaquinone + H+ + NADH <=> Menaquinol + NAD+ (R02964, EC 1.6.5.2). Catalysed by NAD(P)H dehydrogenase (quinone): WY02_26560; NAD(P)H dehydrogenase (quinone): WY02_14215; NAD(P)H dehydrogenase (quinone): WY02_19585.
  (2S,3S)-2,3-Dihydro-2,3-dihydroxybenzoate <=> 2,3-Dihydroxybenzoate. (2S,3S)-2,3-Dihydro-2,3-dihydroxybenzoate + NAD+ <=> 2,3-Dihydroxybenzoate + NADH + H+ (R01505, EC 1.3.1.28). Catalysed by 2,3-dihydro-2,3-dihydroxybenzoate dehydrogenase: WY02_26880.
  2,3-Dihydroxybenzoate <=> Enterochelin. 6 ATP + 3 2,3-Dihydroxybenzoate + 3 L-Serine <=> Enterochelin + 6 AMP + 6 Diphosphate (R07644, EC 6.3.2.14). Catalysed by enterobactin synthetase component D / holo-[acyl-carrier protein] synthase: WY02_00310.
  Phylloquinol <=> Phylloquinone. Phylloquinone + NADH + H+ <=> Phylloquinol + NAD+ (R03816, EC 1.6.5.2). Catalysed by NAD(P)H dehydrogenase (quinone): WY02_26560; NAD(P)H dehydrogenase (quinone): WY02_14215; NAD(P)H dehydrogenase (quinone): WY02_19585.
  Diacetyl <=> (S)-Acetoin. Diacetyl + NADH + H+ <=> (S)-Acetoin + NAD+ (R09078, EC 1.1.1.304). Catalysed by meso-butanediol dehydrogenase / (S,S)-butanediol dehydrogenase / diacetyl reductase: WY02_28640; meso-butanediol dehydrogenase / (S,S)-butanediol dehydrogenase / diacetyl reductase: WY02_13305.
  L-Valine <=> 3-Methyl-2-oxobutanoic acid. L-Valine + H2O + NAD+ <=> 3-Methyl-2-oxobutanoic acid + Ammonia + NADH + H+ (R01434, EC 1.4.1.9). Catalysed by leucine dehydrogenase: WY02_14190.
  L-Isoleucine <=> (S)-3-Methyl-2-oxopentanoic acid. L-Isoleucine + NAD+ + H2O <=> (S)-3-Methyl-2-oxopentanoic acid + Ammonia + NADH + H+ (R02196, EC 1.4.1.9). Catalysed by leucine dehydrogenase: WY02_14190.
  2-Oxoglutarate <=> Succinyl-CoA. 2 Reduced ferredoxin + Succinyl-CoA + CO2 + 2 H+ <=> 2 Oxidized ferredoxin + 2-Oxoglutarate + CoA (R01197, EC 1.2.7.11, 1.2.7.3). Catalysed by 2-oxoglutarate/2-oxoacid ferredoxin oxidoreductase subunit alpha: WY02_12870.
  2-Oxoglutarate <=> Succinyl-CoA. 2-Oxoglutarate + CoA + NAD+ <=> Succinyl-CoA + CO2 + NADH + H+ (R08549, EC 1.2.1.105). Catalysed by dihydrolipoyl dehydrogenase: WY02_02545, WY02_05970.
  L-Glutamate <=> 2-Oxoglutarate. 2 L-Glutamate + NADP+ <=> L-Glutamine + 2-Oxoglutarate + NADPH + H+ (R00114, EC 1.4.1.13). Catalysed by glutamate synthase (NADPH) large chain: WY02_24810; glutamate synthase (NADPH) small chain: gltD (WY02_24805).
  L-Glutamate <=> L-Glutamyl 5-phosphate. ATP + L-Glutamate <=> ADP + L-Glutamyl 5-phosphate (R00239, EC 2.7.2.11). Catalysed by glutamate 5-kinase: WY02_25020.
  L-Glutamate <=> N-Acetyl-L-glutamate. Acetyl-CoA + L-Glutamate <=> CoA + N-Acetyl-L-glutamate (R00259, EC 2.3.1.1). Catalysed by amino-acid N-acetyltransferase: WY02_24665; glutamate N-acetyltransferase / amino-acid N-acetyltransferase: WY02_28805; N-acetylglutamate synthase: WY02_21225.
  N-Acetyl-L-glutamate <=> N-Acetyl-L-glutamate 5-phosphate. ATP + N-Acetyl-L-glutamate <=> ADP + N-Acetyl-L-glutamate 5-phosphate (R02649, EC 2.7.2.8). Catalysed by acetylglutamate kinase: WY02_28810.
  L-Glutamate + L-Aspartate 4-semialdehyde <=> 2-Oxoglutarate + L-2,4-Diaminobutanoate (R06977, EC 2.6.1.76). Catalysed by diaminobutyrate-2-oxoglutarate transaminase: WY02_14020.
  Uroporphyrinogen I <=> Coproporphyrinogen I. Uroporphyrinogen I <=> Coproporphyrinogen I + 4 CO2 (R04972, EC 4.1.1.37). Catalysed by uroporphyrinogen decarboxylase: WY02_27705.
  Heme <=> Heme O. Heme + H2O + trans,trans-Farnesyl diphosphate <=> Heme O + Diphosphate (R07411, EC 2.5.1.141). Catalysed by heme o synthase: WY02_03320.
  Heme O <=> Heme A. Heme O + H2O + 2 Acceptor <=> Heme A + 2 Reduced acceptor (R07412, EC 1.17.99.9). Catalysed by heme a synthase: WY02_03290.
  Heme <=> Biliverdin. Heme + 6 Reduced ferredoxin + 3 Oxygen + 6 H+ <=> Biliverdin + Fe2+ + CO + 6 Oxidized ferredoxin + 3 H2O (R11579, EC 1.14.15.20). Catalysed by heme oxygenase (biliverdin-producing, ferredoxin): WY02_05140.
  3-Phospho-D-glycerate <=> 3-Phosphonooxypyruvate. 3-Phospho-D-glycerate + NAD+ <=> 3-Phosphonooxypyruvate + NADH + H+ (R01513, EC 1.1.1.95). Catalysed by D-3-phosphoglycerate dehydrogenase / 2-oxoglutarate reductase: WY02_02255.
  L-Serine <=> Pyruvate. L-Serine <=> Pyruvate + Ammonia (R00220, EC 4.3.1.17, 4.3.1.19). Catalysed by L-serine dehydratase: WY02_22320; threonine dehydratase: WY02_11550, WY02_23080.
  L-Serine <=> O-Phospho-L-serine. O-Phospho-L-serine + H2O <=> L-Serine + Orthophosphate (R00582, EC 3.1.3.3). Catalysed by phosphoserine phosphatase: WY02_22280.
  O-Phospho-L-serine <=> 3-Phosphonooxypyruvate. O-Phospho-L-serine + 2-Oxoglutarate <=> 3-Phosphonooxypyruvate + L-Glutamate (R04173, EC 2.6.1.52). Catalysed by phosphoserine aminotransferase: WY02_19305.
  L-Serine <=> L-Cysteine. L-Serine + Hydrogen sulfide <=> L-Cysteine + H2O (R00891, EC 4.2.1.22). Catalysed by cystathionine beta-synthase: WY02_04595.
  L-Serine <=> L-Cystathionine. L-Serine + L-Homocysteine <=> L-Cystathionine + H2O (R01290, EC 4.2.1.22). Catalysed by cystathionine beta-synthase: WY02_04595.
  L-Cystathionine <=> L-Cysteine. L-Cystathionine + H2O <=> L-Cysteine + Ammonia + 2-Oxobutanoate (R01001, EC 4.4.1.1). Catalysed by cystathionine gamma-lyase: WY02_10115.
  L-Homocysteine <=> L-Methionine. 5-Methyltetrahydrofolate + L-Homocysteine <=> Tetrahydrofolate + L-Methionine (R00946, EC 2.1.1.13). Catalysed by 5-methyltetrahydrofolate--homocysteine methyltransferase: metH (WY02_02640).
  2-Oxo-5-methylthiopentanoic acid <=> Homomethionine. 2-Oxo-5-methylthiopentanoic acid + L-Amino acid <=> Homomethionine + 2-Oxo acid (R08622, EC 2.6.1.-). Catalysed by branched-chain amino acid aminotransferase: WY02_05930.
  D-Glycerate <=> 2-Phospho-D-glycerate. D-Glycerate + ATP <=> 2-Phospho-D-glycerate + ADP (R08572, EC 2.7.1.165). Catalysed by glycerate 2-kinase: WY02_01075, WY02_05905.
  2-Phospho-D-glycerate <=> Phosphoenolpyruvate. 2-Phospho-D-glycerate <=> Phosphoenolpyruvate + H2O (R00658, EC 4.2.1.11). Catalysed by enolase 1/2/3: eno (WY02_20755).
  2-Phospho-D-glycerate <=> 3-Phospho-D-glycerate (R01518, EC 5.4.2.11). Catalysed by 2,3-bisphosphoglycerate-dependent phosphoglycerate mutase: WY02_13250; 2,3-bisphosphoglycerate-dependent phosphoglycerate mutase: WY02_27655.
  Ammonia <=> L-Glutamine. L-Glutamine + H2O <=> L-Glutamate + Ammonia (R00256, EC 3.5.1.2, 6.3.5.5). Catalysed by glutaminase: WY02_02390, WY02_02405; carbamoyl-phosphate synthase large subunit: carB; phosphoribosylformylglycinamidine synthase subunit PurQ / glutaminase: WY02_18520.
  L-Proline <=> (S)-1-Pyrroline-5-carboxylate. L-Proline + NAD+ <=> (S)-1-Pyrroline-5-carboxylate + NADH + H+ (R01248, EC 1.5.1.2). Catalysed by pyrroline-5-carboxylate reductase: WY02_13215.
  L-Proline <=> (S)-1-Pyrroline-5-carboxylate. L-Proline + NADP+ <=> (S)-1-Pyrroline-5-carboxylate + NADPH + H+ (R01251, EC 1.5.1.2). Catalysed by pyrroline-5-carboxylate reductase: WY02_13215.
  L-Proline <=> (S)-1-Pyrroline-5-carboxylate. L-Proline + Quinone <=> (S)-1-Pyrroline-5-carboxylate + Hydroquinone (R01253, EC 1.5.5.2). Catalysed by RHH-type transcriptional regulator, proline utilization regulon repressor / proline dehydrogenase / delta 1-pyrroline-5-carboxylate dehydrogenase: WY02_01320.
  ATP + Glycerol <=> ADP + sn-Glycerol 3-phosphate (R00847, EC 2.7.1.30). Catalysed by glycerol kinase: glpK (WY02_23100), glpK (WY02_23115).
  Links sn-Glycerol 3-phosphate and Glycerol. sn-Glycerol 3-phosphate + H2O <=> Glycerol + Orthophosphate (R00841, EC 3.1.3.21). Catalysed by glycerol-1-phosphatase: WY02_28875.
  Links 1-Acylglycerol and Glycerol. 1-Acylglycerol + H2O <=> Glycerol + Fatty acid (R01351, EC 3.1.1.23). Catalysed by acylglycerol lipase: WY02_18930.
  Links D-Glyceraldehyde and D-Glycerate. D-Glyceraldehyde + NAD+ + H2O <=> D-Glycerate + NADH + H+ (R01752, EC 1.2.1.3). Catalysed by aldehyde dehydrogenase (NAD+): WY02_09270, WY02_17595, WY02_17810, WY02_25170.
  Links Triacylglycerol and 1,2-Diacyl-sn-glycerol. Triacylglycerol + H2O <=> 1,2-Diacyl-sn-glycerol + Fatty acid (R02250, EC 3.1.1.3). Catalysed by triacylglycerol lipase: WY02_02210, WY02_25600.
  CDP-diacylglycerol <=> Phosphatidylserine. CDP-diacylglycerol + L-Serine <=> CMP + Phosphatidylserine (R01800, EC 2.7.8.8). Catalysed by CDP-diacylglycerol---serine O-phosphatidyltransferase: WY02_13815.
  Phosphatidylserine <=> Phosphatidylethanolamine. Phosphatidylserine <=> Phosphatidylethanolamine + CO2 (R02055, EC 4.1.1.65). Catalysed by phosphatidylserine decarboxylase: WY02_13820.
  Phosphatidate <=> CDP-diacylglycerol. CTP + Phosphatidate <=> Diphosphate + CDP-diacylglycerol (R01799, EC 2.7.7.41). Catalysed by phosphatidate cytidylyltransferase: WY02_24105.
  Phosphatidate <=> 1-Acyl-sn-glycerol 3-phosphate. Phosphatidate + CoA <=> 1-Acyl-sn-glycerol 3-phosphate + Acyl-CoA (R02241, EC 2.3.1.51). Catalysed by 1-acyl-sn-glycerol-3-phosphate acyltransferase: WY02_00080, WY02_06710, WY02_10125, WY02_15570.
  1,2-Diacyl-sn-glycerol <=> Phosphatidate. ATP + 1,2-Diacyl-sn-glycerol <=> ADP + Phosphatidate (R02240, EC 2.7.1.107). Catalysed by diacylglycerol kinase (ATP): WY02_18905.
  Links Triacylglycerol and 1,2-Diacyl-sn-glycerol. Triacylglycerol + CoA <=> 1,2-Diacyl-sn-glycerol + Acyl-CoA (R02251, EC 2.3.1.20). Catalysed by wax synthase / diacylglycerol O-acyltransferase: WY02_06595, WY02_11355.
  Phosphatidylethanolamine <=> Phosphatidyl-N-methylethanolamine. S-Adenosyl-L-methionine + Phosphatidylethanolamine <=> S-Adenosyl-L-homocysteine + Phosphatidyl-N-methylethanolamine (R02056, EC 2.1.1.17). Catalysed by phosphatidylethanolamine/phosphatidyl-N-methylethanolamine N-methyltransferase: WY02_23180, WY02_24430, WY02_28145.
  Phosphatidyl-N-methylethanolamine <=> Phosphatidyl-N-dimethylethanolamine. S-Adenosyl-L-methionine + Phosphatidyl-N-methylethanolamine <=> S-Adenosyl-L-homocysteine + Phosphatidyl-N-dimethylethanolamine (R03424, EC 2.1.1.71). Catalysed by phosphatidylethanolamine/phosphatidyl-N-methylethanolamine N-methyltransferase: WY02_23180, WY02_24430, WY02_28145.
  Phosphatidyl-N-dimethylethanolamine <=> Phosphatidylcholine. S-Adenosyl-L-methionine + Phosphatidyl-N-dimethylethanolamine <=> S-Adenosyl-L-homocysteine + Phosphatidylcholine (R01320, EC 2.1.1.71). Catalysed by phosphatidylethanolamine/phosphatidyl-N-methylethanolamine N-methyltransferase: WY02_23180, WY02_24430, WY02_28145.
  ADP <=> ATP. ATP + NDP <=> ADP + Nucleoside triphosphate (R00331, EC 2.7.4.6). Catalysed by nucleoside-diphosphate kinase: WY02_24910.
  L-Glutamate 5-semialdehyde <=> L-Glutamyl 5-phosphate. L-Glutamate 5-semialdehyde + Orthophosphate + NADP+ <=> L-Glutamyl 5-phosphate + NADPH + H+ (R03313, EC 1.2.1.41). Catalysed by glutamate-5-semialdehyde dehydrogenase: WY02_21680.
  N-Acetyl-L-glutamate 5-semialdehyde <=> N-Acetyl-L-glutamate 5-phosphate. N-Acetyl-L-glutamate 5-semialdehyde + Orthophosphate + NADP+ <=> N-Acetyl-L-glutamate 5-phosphate + NADPH + H+ (R03443, EC 1.2.1.38). Catalysed by N-acetyl-gamma-glutamyl-phosphate reductase: WY02_28800.
  L-Ornithine <=> Putrescine. L-Ornithine <=> Putrescine + CO2 (R00670, EC 4.1.1.17). Catalysed by ornithine decarboxylase: WY02_02775, WY02_20710.
  S-Adenosylmethioninamine + Putrescine <=> Spermidine. S-Adenosylmethioninamine + Putrescine <=> 5'-Methylthioadenosine + Spermidine (R01920, EC 2.5.1.16). Catalysed by spermidine synthase: WY02_02770.
  sn-Glycerol 3-phosphate <=> Glycerone phosphate. sn-Glycerol 3-phosphate + NAD+ <=> Glycerone phosphate + NADH + H+ (R00842, EC 1.1.1.94). Catalysed by glycerol-3-phosphate dehydrogenase (NAD(P)+): WY02_10120.
  sn-Glycerol 3-phosphate <=> Glycerone phosphate. sn-Glycerol 3-phosphate + NADP+ <=> Glycerone phosphate + NADPH + H+ (R00844, EC 1.1.1.94). Catalysed by glycerol-3-phosphate dehydrogenase (NAD(P)+): WY02_10120.
  sn-Glycerol 3-phosphate <=> Glycerone phosphate. sn-Glycerol 3-phosphate + FAD <=> Glycerone phosphate + FADH2 (R00848, EC 1.1.5.3). Catalysed by glycerol-3-phosphate dehydrogenase: WY02_23095.
  D-Ribulose 5-phosphate <=> D-Xylulose 5-phosphate (R01529, EC 5.1.3.1). Catalysed by ribulose-phosphate 3-epimerase: WY02_03875.
